Pyruvate metabolism in Hydrogenobaculum sp. HO
Subsystem of Path2Models BMID000000142478, a genome-scale metabolic model of Hydrogenobaculum sp. HO. It holds 22 reactions and 34 genes.
The model assigns no subsystems; reactions are grouped by the KEGG pathway of their KEGG reaction, so a group may be only a fragment of its pathway. Arrows are two-way because the pipeline did not curate directions.

- H(+) + malonyl-CoA(5-) + ADP + phosphate <-> acetyl-CoA(4-) + ATP + bicarbonate in the intracellular. Acetyl-CoA:carbon-dioxide ligase (ADP-forming) (EC 6.4.1.2), encoded by HydHO_0337 or HydHO_0824 or HydHO_1021 or HydHO_1360. KEGG R00742.
- pyruvate + ATP + bicarbonate <-> H(+) + oxaloacetate + ADP + phosphate in the intracellular. Pyruvate:carbon-dioxide ligase (ADP-forming) (EC 6.4.1.1), encoded by HydHO_0620 or HydHO_1416. KEGG R00344.
- H(+) + NADH(2-) + oxaloacetate <-> NAD(+) + (S)-malate in the intracellular. (S)-malate:NAD+ oxidoreductase (EC 1.1.1.299, 1.1.1.37, 1.1.1.38), encoded by HydHO_0597. KEGG R00342.
- H2O + fumarate(2-) <-> (S)-malate in the intracellular. (S)-malate hydro-lyase (fumarate-forming) (EC 4.2.1.2), encoded by HydHO_0483. KEGG R01082.
- H(+) + oxaloacetate + NADPH <-> NADP(+) + (S)-malate in the intracellular. (S)-malate:NADP+ oxidoreductase (EC 1.1.1.299, 1.1.1.82), encoded by HydHO_0597. KEGG R00343.
- H(+) + NADH(2-) + Enzyme N6-(lipoyl)lysine <-> dihydrolipoylprotein + NAD(+) in the intracellular. enzyme N6-(dihydrolipoyl)lysine:NAD+ oxidoreductase (EC 1.8.1.4), encoded by HydHO_0328 or HydHO_1229 or HydHO_0083 or HydHO_0525 or HydHO_1417 or HydHO_1418 or HydHO_0041 or HydHO_0042 or HydHO_0043 or HydHO_0044 or HydHO_1613 or HydHO_1614 or HydHO_1615. KEGG R07618.
- dihydrolipoylprotein + acetyl-CoA(4-) <-> CoA + [Dihydrolipoyllysine-residue acetyltransferase] S-acetyldihydrolipoyllysine in the intracellular. acetyl-CoA:enzyme N6-(dihydrolipoyl)lysine S-acetyltransferase (EC 2.3.1.12), encoded by HydHO_0328 or HydHO_1229 or HydHO_0041 or HydHO_0042 or HydHO_0043 or HydHO_0044 or HydHO_1613 or HydHO_1614 or HydHO_1615. KEGG R02569.
- H(+) + [Dihydrolipoyllysine-residue acetyltransferase] S-acetyldihydrolipoyllysine + Thiamine diphosphate <-> 2-Hydroxyethyl-ThPP + Enzyme N6-(lipoyl)lysine in the intracellular. R03270 (EC 1.2.4.1), encoded by HydHO_0328 or HydHO_1229 or HydHO_0041 or HydHO_0042 or HydHO_0043 or HydHO_0044 or HydHO_1613 or HydHO_1614 or HydHO_1615. KEGG R03270.
- H(+) + H(+) + pyruvate + Thiamine diphosphate <-> CO(2) + 2-Hydroxyethyl-ThPP in the intracellular. pyruvate:thiamin diphosphate acetaldehydetransferase (decarboxylating) (EC 1.2.4.1, 2.2.1.6, 4.1.1.1), encoded by HydHO_1201 or HydHO_1202 or HydHO_0328 or HydHO_1229 or HydHO_0041 or HydHO_0042 or HydHO_0043 or HydHO_0044 or HydHO_1613 or HydHO_1614 or HydHO_1615. KEGG R00014.
- H(+) + CO(2) + reduced ferredoxin + acetyl-CoA(4-) <-> CoA + oxidized ferredoxin + pyruvate in the intracellular. pyruvate:ferredoxin 2-oxidoreductase (CoA-acetylating) (EC 1.2.7.-, 1.2.7.1), encoded by HydHO_0041 or HydHO_0042 or HydHO_0043 or HydHO_0044 or HydHO_1613 or HydHO_1614 or HydHO_1615 or HydHO_0328 or HydHO_1229. KEGG R01196.
- pyruvate + ATP <-> H(+) + ADP + phosphoenolpyruvate in the intracellular. ATP:pyruvate 2-O-phosphotransferase (EC 2.7.1.40), encoded by HydHO_0568 or HydHO_0964 or HydHO_1563. KEGG R00200.
- H2O + pyruvate + ATP <-> 2 H(+) + AMP + phosphoenolpyruvate + phosphate in the intracellular. ATP:pyruvate,water phosphotransferase (EC 2.7.9.2), encoded by HydHO_1563 or HydHO_0568. KEGG R00199.
- pyruvate + ribonucleoside triphosphate <-> ribonucleoside diphosphate + phosphoenolpyruvate in the intracellular. NTP:pyruvate O2-phosphotransferase (EC 2.7.1.40), encoded by HydHO_0568 or HydHO_1563. KEGG R02320.
- H(+) + NADH(2-) + pyruvate <-> (R)-lactate + NAD(+) in the intracellular. (R)-Lactate:NAD+ oxidoreductase (EC 1.1.1.28), encoded by HydHO_0832. KEGG R00704.
- CoA + pyruvate <-> acetyl-CoA(4-) + formate in the intracellular. Acetyl-CoA:formate C-acetyltransferase (EC 1.97.1.4, 2.3.1.54), encoded by HydHO_0041 or HydHO_0042 or HydHO_0043 or HydHO_0044 or HydHO_0328 or HydHO_1229 or HydHO_1613 or HydHO_1614 or HydHO_1615. KEGG R00212.
- H2O + acetyl-CoA(4-) + 3-methyl-2-oxobutanoate <-> H(+) + CoA + (2S)-2-isopropylmalate(2-) in the intracellular. acetyl-CoA:3-methyl-2-oxobutanoate C-acetyltransferase (thioester-hydrolysing, carboxymethyl-forming) (EC 2.3.3.13, 4.1.3.12), encoded by HydHO_1183 or HydHO_1203. KEGG R01213.
- H(+) + AMP + acetyl-CoA(4-) <-> CoA + acetyl AMP in the intracellular. acetyl adenylate:CoA acetyltransferase (EC 6.2.1.1), encoded by HydHO_0090. KEGG R00236.
- H(+) + acetate + ATP <-> diphosphate(3-) + acetyl AMP in the intracellular. ATP:acetate adenylyltransferase (EC 6.2.1.1), encoded by HydHO_0090. KEGG R00316.
- CoA + acetate + ATP <-> acetyl-CoA(4-) + ADP + phosphate in the intracellular. Acetate:CoA ligase (ADP-forming) (EC 6.2.1.13), encoded by HydHO_0090. KEGG R00229.
- H(+) + oxaloacetate <-> CO(2) + pyruvate in the intracellular. oxaloacetate carboxy-lyase (pyruvate-forming) (EC 1.1.1.38, 1.1.1.40, 4.1.1.-, 4.1.1.3), encoded by HydHO_0620 or HydHO_1416. KEGG R00217, R00219.
- H2O + acetyl phosphate(2-) <-> H(+) + acetate + phosphate in the intracellular. Acetyl phosphate phosphohydrolase (EC 3.6.1.7), encoded by HydHO_0168. KEGG R00317.
- succinate(2-) + Ubiquinone <-> Ubiquinol + fumarate(2-) in the intracellular. Succinate:ubiquinone oxidoreductase (EC 1.3.5.1), encoded by HydHO_0304 or HydHO_0624 or HydHO_0737. KEGG R02164.

Genes: HydHO_0568, HydHO_0964, HydHO_1563, HydHO_0328, HydHO_1229, HydHO_0083, HydHO_0525, HydHO_1417, HydHO_1418, HydHO_0041, HydHO_0042, HydHO_0043, HydHO_0044, HydHO_1613, HydHO_1614, HydHO_1615, HydHO_0483, HydHO_0597, HydHO_0620, HydHO_1416, HydHO_1183, HydHO_1203, HydHO_0832, HydHO_0090, HydHO_0337, HydHO_0824, HydHO_1021, HydHO_1360, HydHO_0168, HydHO_1201, HydHO_1202, HydHO_0304, HydHO_0624, HydHO_0737